One subsystem of AGORA2 Escherichia coli 2534 86, a genome-scale metabolic model of Escherichia coli 2534 86, version 2.01: 3 reactions and 1 gene.

reaction | equation | compartment | EC | gene rule | PMID
3-fluorocyclohexadiene-cis,cis-1,2-diol-1-carboxylate:NAD+oxidoreductase (decarboxylating) | 3-Fluorocyclohexadiene-cis,cis-1,2-diol-1-carboxylate + NAD+ -> 3-Fluorocatechol + CO2 + NADH | cytosol | - | WP_000347631.1 | -
4-fluorocyclohexadiene-cis,cis-1,2-diol-1-carboxylate:NAD+oxidoreductase (decarboxylating) | 4-Fluorocyclohexadiene-cis,cis-1,2-diol-1-carboxylate + NAD+ <-> 4-Fluorocatechol + CO2 + NADH | cytosol | - | WP_000347631.1 | -
5-Fluorocyclohexadiene-cis,cis-1,2-diol-1-carboxylate:NAD+oxidoreductase (decarboxylating) | 5-Fluorocyclohexadiene-cis,cis-1,2-diol-1-carboxylate + NAD+ <-> 4-Fluorocatechol + CO2 + NADH | cytosol | - | WP_000347631.1 | -

Subsystem: Fluorobenzoate degradation